One subsystem of AGORA2 Escherichia coli B088, a genome-scale metabolic model of Escherichia coli B088, version 2.01: 21 reactions and 15 genes.

- adenosyl-cobyric acid + 1-Aminopropan-2-ol <-> Adenosyl cobinamide + Water in the cytosol. adenosylcobinamide amidohydrolase (EC 3.5.1.90), encoded by WP_001307158.1.
- Adenosyl cobinamide + ATP -> Adenosyl cobinamide phosphate + ADP + proton in the cytosol. Adenosyl cobinamide kinase (EC 2.7.1.156), encoded by ECCG_RS12350 or (ECCG_RS00710 or WP_000951800.1).
- Adenosyl cobinamide phosphate + GTP + proton -> Adenosine-GDP-cobinamide + Diphosphate in the cytosol. Adenosyl cobinamide phosphate guanyltransferase (EC 2.7.1.156), encoded by 550672.3.1728_35.peg.
- Adenosine-GDP-cobinamide + N1-(alpha-D-ribosyl)-5,6-dimethylbenzimidazole -> Adenosylcobalamin + GMP + proton in the cytosol. Adenosylcobalamin 5-phosphate synthase (EC 3.1.3.73), encoded by 550672.3.1727_37.peg.
- ATP + Cob(I)alamin + proton <-> Adenosylcobalamin + triphosphate(5-) in the cytosol. cob(I)alamin adenosyltransferase (EC 2.5.1.17), no gene assigned.
- ATP + Cobinamide + proton <-> Adenosyl cobinamide + triphosphate(5-) in the cytosol. Cobinamide adenyltransferase (EC 2.5.1.17), encoded by ECCG_RS15925.
- Adenosyl cobinamide + GTP -> Adenosyl cobinamide phosphate + GDP + proton in the cytosol. Adenosyl cobinamide kinase (GTP) (EC 2.7.1.156), encoded by ECCG_RS12350 or (WP_000951800.1 or ECCG_RS00710).
- adenosyl-cobyric acid + 1-Aminopropan-2-ol + ATP -> Adenosyl cobinamide + ADP + proton + hydrogenphosphate in the cytosol. adenosylcobinamide-phosphate synthase (EC 6.3.1.10), encoded by 550672.3.1385.peg or 550672.3.1728_35.peg.
- adenosyl-cobyric acid + D-1-Aminopropan-2-ol O-phosphate + ATP -> Adenosyl cobinamide phosphate + ADP + proton + hydrogenphosphate in the cytosol. adenosylcobinamide-phosphate synthase (EC 6.3.1.10), encoded by 550672.3.1385.peg or 550672.3.1728_35.peg.
- S-Adenosyl-L-methionine + cobalt-precorrin 4 -> S-Adenosyl-L-homocysteine + cobalt-precorrin 5 + proton in the cytosol. precorrin-4 C11-methyltransferase (EC 2.1.1.133), no gene assigned.
- S-Adenosyl-L-methionine + Precorrin 1 <-> S-Adenosyl-L-homocysteine + dihydrosirohydrochlorin in the cytosol. S adenosyl L methionine precorrin 1 C methyltransferase, encoded by ECCG_RS05870.
- S-Adenosyl-L-methionine + Uroporphyrinogen III <-> S-Adenosyl-L-homocysteine + proton + Precorrin 1 in the cytosol. S adenosyl L methionine uroporphyrinogen III C methyltransferase, encoded by ECCG_RS05870.
- dihydrosirohydrochlorin + Nicotinamide adenine dinucleotide -> proton + Nicotinamide adenine dinucleotide - reduced + sirohydrochlorin in the cytosol. sirohydrochlorin dehydrogenase (NAD) (EC 1.3.1.76, 2.1.1.107), encoded by 550672.3.3410_1_2.peg or 550672.3.3410_1_2.peg.
- Fe2+ + sirohydrochlorin -> 3 proton + Siroheme in the cytosol. sirohydrochlorin ferrochelatase (EC 2.1.1.107, 1.3.1.76, 4.99.1.4), encoded by ECCG_RS05870.
- S-Adenosyl-L-methionine + cobalt-precorrin 5 + Water -> Acetaldehyde + S-Adenosyl-L-homocysteine + cobalt-precorrin 6 + proton in the cytosol. precorrin-5 C1-methyltransferase (EC 2.1.1.-), no gene assigned.
- 2 S-Adenosyl-L-methionine + Coproporphyrinogen III -> 2 Carbon dioxide + 2 5-Deoxyadenosine + 2 L-methionine + Protoporphyrinogen IX in the cytosol. Oxygen Independent coproporphyrinogen-III oxidase (EC 1.3.99.22), encoded by ECCG_RS03405.
- 3 Fumarate + Protoporphyrinogen IX -> Protoporphyrin + 3 Succinate in the cytosol. protoporphyrinogen oxidase (anaerobic) (EC 1.3.3.4), encoded by ECCG_RS03460.
- 2 Cob(II)yrinate a,c diamide + Nicotinamide adenine dinucleotide - reduced -> 2 Cob(I)yrinate a,c diamide + proton + Nicotinamide adenine dinucleotide in the cytosol. cob(II)yrinic acid a,c-diamide reductase (EC 1.16.8.1), no gene assigned.
- ATP + Cob(I)yrinate a,c diamide + proton -> Adenosyl cobyrinate diamide + triphosphate(5-) in the cytosol. cob(I)yrinic acid a,c-diamide adenosyltransferase (EC 2.5.1.17), encoded by 550672.3.2177_31.peg or 550672.3.749_29.peg.
- ATP + L-threonine -> ADP + proton + L-Threonine O-3-phosphate in the cytosol. L threonine kinase (EC 2.7.1.177), no gene assigned.
- N1-(5-Phospho-alpha-D-ribosyl)-5,6-dimethylbenzimidazole + Water -> hydrogenphosphate + N1-(alpha-D-ribosyl)-5,6-dimethylbenzimidazole in the cytosol. alpha-ribazole 5-phosphate phosphatase (EC 3.1.3.-), encoded by ECCG_RS20145.

Genes: 550672.3.1728_35.peg, WP_001307158.1, 550672.3.1385.peg, ECCG_RS12350, ECCG_RS00710, WP_000951800.1, 550672.3.1727_37.peg, ECCG_RS15925, ECCG_RS03405, 550672.3.2177_31.peg, 550672.3.749_29.peg, ECCG_RS05870, ECCG_RS03460, ECCG_RS20145, 550672.3.3410_1_2.peg

Subsystem: Vitamin B12 metabolism